# Biosynthesis of nucleotide sugars - Aerococcus urinaeequi
KEGG pathway aui01250
Organism: Aerococcus urinaeequi (Prokaryotes > Bacteria > Bacilli > Aerococcus)
The steps and any description are KEGG's general ones. This genome's genes are matched to them by orthology.
Class: Pathway map

UDP-MurNAc biosynthesis, Fru-6P => UDP-MurNAc (module M00995, complete in this genome):
1. D-Fructose 6-phosphate => D-Glucosamine 6-phosphate. L-Glutamine + D-Fructose 6-phosphate <=> L-Glutamate + D-Glucosamine 6-phosphate (R00768, EC 2.6.1.16). Catalysed by glutamine---fructose-6-phosphate transaminase (isomerizing): APT62_00500.
2. D-Glucosamine 6-phosphate => alpha-D-Glucosamine 1-phosphate. alpha-D-Glucosamine 1-phosphate <=> D-Glucosamine 6-phosphate (R02060, EC 5.4.2.10). Catalysed by phosphoglucosamine mutase: APT62_00465.
3. alpha-D-Glucosamine 1-phosphate => N-Acetyl-alpha-D-glucosamine 1-phosphate. Acetyl-CoA + alpha-D-Glucosamine 1-phosphate <=> CoA + N-Acetyl-alpha-D-glucosamine 1-phosphate (R05332, EC 2.3.1.157). Catalysed by bifunctional UDP-N-acetylglucosamine pyrophosphorylase / glucosamine-1-phosphate N-acetyltransferase: APT62_08415.
4. N-Acetyl-alpha-D-glucosamine 1-phosphate => UDP-N-acetyl-alpha-D-glucosamine. UTP + N-Acetyl-alpha-D-glucosamine 1-phosphate <=> Diphosphate + UDP-N-acetyl-alpha-D-glucosamine (R00416, EC 2.7.7.23). Catalysed by bifunctional UDP-N-acetylglucosamine pyrophosphorylase / glucosamine-1-phosphate N-acetyltransferase: APT62_08415.
5. UDP-N-acetyl-alpha-D-glucosamine => UDP-N-acetyl-3-(1-carboxyvinyl)-D-glucosamine. Phosphoenolpyruvate + UDP-N-acetyl-alpha-D-glucosamine <=> UDP-N-acetyl-3-(1-carboxyvinyl)-D-glucosamine + Orthophosphate (R00660, EC 2.5.1.7). Catalysed by UDP-N-acetylglucosamine 1-carboxyvinyltransferase: APT62_04615, APT62_08640.
6. UDP-N-acetyl-3-(1-carboxyvinyl)-D-glucosamine => UDP-N-acetylmuramate. UDP-N-acetylmuramate + NAD+ <=> UDP-N-acetyl-3-(1-carboxyvinyl)-D-glucosamine + NADH + H+ (R03191, EC 1.3.1.98). Catalysed by UDP-N-acetylmuramate dehydrogenase: murB (APT62_03850). Alternatively: UDP-N-acetylmuramate + NADP+ <=> UDP-N-acetyl-3-(1-carboxyvinyl)-D-glucosamine + NADPH + H+ (R03192, EC 1.3.1.98). Catalysed by UDP-N-acetylmuramate dehydrogenase: murB.

UDP-L-FucNAc biosynthesis, UDP-GlcNAc => UDP-L-FucNAc (module M00923, complete in this genome):
1. UDP-N-acetyl-alpha-D-glucosamine => UDP-2-acetamido-2,6-dideoxy-beta-L-arabino-hexos-4-ulose. UDP-N-acetyl-alpha-D-glucosamine <=> UDP-2-acetamido-2,6-dideoxy-beta-L-arabino-hexos-4-ulose + H2O (R09697, EC 4.2.1.115). Catalysed by UDP-N-acetylglucosamine 4,6-dehydratase: APT62_03035.
2. UDP-2-acetamido-2,6-dideoxy-beta-L-arabino-hexos-4-ulose <=> UDP-2-acetamido-2,6-dideoxy-beta-L-lyxo-4-hexulose (R12553, EC 1.1.1.367). Catalysed by UDP-2-acetamido-2,6-beta-L-arabino-hexul-4-ose reductase: APT62_03040.
3. UDP-2-acetamido-2,6-dideoxy-beta-L-lyxo-4-hexulose => UDP-2-acetamido-2,6-dideoxy-beta-L-talose. UDP-2-acetamido-2,6-dideoxy-beta-L-lyxo-4-hexulose + NADPH + H+ <=> UDP-2-acetamido-2,6-dideoxy-beta-L-talose + NADP+ (R12552, EC 1.1.1.367). Catalysed by UDP-2-acetamido-2,6-beta-L-arabino-hexul-4-ose reductase: APT62_03040.
4. UDP-2-acetamido-2,6-dideoxy-beta-L-talose <=> UDP-N-acetyl-beta-L-fucosamine (R10676, EC 5.1.3.28). Catalysed by UDP-N-acetyl-L-fucosamine synthase: APT62_03045.

UDP-Glc biosynthesis, Glc => UDP-Glc (module M00549, complete in this genome):
1. alpha-D-Glucose => alpha-D-Glucose 6-phosphate. ATP + alpha-D-Glucose <=> ADP + alpha-D-Glucose 6-phosphate (R01786, EC 2.7.1.2). Catalysed by glucokinase: APT62_03705.
2. alpha-D-Glucose 6-phosphate => D-Glucose 1-phosphate. D-Glucose 1-phosphate <=> alpha-D-Glucose 6-phosphate (R00959, EC 5.4.2.2). Catalysed by phosphoglucomutase: APT62_01280.
3. D-Glucose 1-phosphate => UDP-glucose. UTP + D-Glucose 1-phosphate <=> Diphosphate + UDP-glucose (R00289, EC 2.7.7.9). Catalysed by UTP--glucose-1-phosphate uridylyltransferase: APT62_01270, APT62_07155.

UDP-Gal biosynthesis, Gal => UDP-Gal (module M00554, complete in this genome):
1. alpha-D-Galactose => alpha-D-Galactose 1-phosphate. ATP + alpha-D-Galactose <=> ADP + alpha-D-Galactose 1-phosphate (R01092, EC 2.7.1.6). Catalysed by galactokinase: APT62_02950, APT62_04870.
2. alpha-D-Galactose 1-phosphate => UDP-alpha-D-galactose. UDP-glucose + alpha-D-Galactose 1-phosphate <=> D-Glucose 1-phosphate + UDP-alpha-D-galactose (R00955, EC 2.7.7.12). Catalysed by UDPglucose--hexose-1-phosphate uridylyltransferase: APT62_04865.

UDP-GlcA/GalA biosynthesis, UDP-Glc => UDP-GlcA => UDP-GalA (module M00999, complete in this genome):
1. UDP-glucose => UDP-glucuronate. UDP-glucose + H2O + 2 NAD+ <=> UDP-glucuronate + 2 NADH + 2 H+ (R00286, EC 1.1.1.22). Catalysed by UDPglucose 6-dehydrogenase: APT62_02245.
2. UDP-glucuronate <=> UDP-D-galacturonate (R01385, EC 5.1.3.6). Catalysed by UDP-glucuronate 4-epimerase: APT62_03000.

UDP-GalNAcA biosynthesis, UDP-GlcNAc => UDP-GalNAcA (module M01036, partly present):
1. UDP-N-acetyl-alpha-D-glucosamine => UDP-N-acetyl-2-amino-2-deoxy-D-glucuronate. UDP-N-acetyl-alpha-D-glucosamine + 2 NAD+ + H2O <=> UDP-N-acetyl-2-amino-2-deoxy-D-glucuronate + 2 NADH + 2 H+ (R00421, EC 1.1.1.136). Catalysed by UDP-N-acetyl-D-glucosamine/UDP-N-acetyl-D-galactosamine dehydrogenase: APT62_02280.
2. UDP-N-acetyl-2-amino-2-deoxy-D-glucuronate <=> UDP-N-acetyl-D-galactosaminuronic acid. Reaction R08706. No gene is listed for this step.
3. From the substrate of step 1: UDP-N-acetyl-alpha-D-glucosamine <=> UDP-N-acetyl-D-galactosamine. Reaction R00418. No gene is listed for this step.
4. UDP-N-acetyl-D-galactosamine => UDP-N-acetyl-D-galactosaminuronic acid. UDP-N-acetyl-D-galactosamine + 2 NAD+ + H2O <=> UDP-N-acetyl-D-galactosaminuronic acid + 2 NADH + 2 H+ (R06894, EC 1.1.1.-). Catalysed by UDP-N-acetyl-D-glucosamine/UDP-N-acetyl-D-galactosamine dehydrogenase: APT62_02280.

Further reactions:
UDP-N-acetyl-alpha-D-glucosamine => UDP-2-acetamido-4-dehydro-2,6-dideoxyglucose. UDP-N-acetyl-alpha-D-glucosamine <=> UDP-2-acetamido-4-dehydro-2,6-dideoxyglucose + H2O (R10266, EC 4.2.1.135). Catalysed by UDP-N-acetylglucosamine 4,6-dehydratase: APT62_02375.
D-Glucose 1-phosphate => dTDP-glucose. dTTP + D-Glucose 1-phosphate <=> Diphosphate + dTDP-glucose (R02328, EC 2.7.7.24). Catalysed by glucose-1-phosphate thymidylyltransferase: APT62_02955.
D-Fructose 6-phosphate <=> D-Mannose 6-phosphate. D-Mannose 6-phosphate <=> D-Fructose 6-phosphate (R00772, EC 5.3.1.8). Catalysed by mannose-6-phosphate isomerase: APT62_09290.
2,4-Diacetamido-2,4,6-trideoxy-D-mannopyranose => N,N'-Diacetyllegionaminate. 2,4-Diacetamido-2,4,6-trideoxy-D-mannopyranose + Phosphoenolpyruvate + H2O <=> N,N'-Diacetyllegionaminate + Orthophosphate (R10304, EC 2.5.1.101). Catalysed by N,N'-diacetyllegionaminate synthase: APT62_03100.
UDP-glucose <=> UDP-alpha-D-galactose (R00291, EC 5.1.3.2). Catalysed by UDP-glucose 4-epimerase: APT62_07630.
D-Glucose 1-phosphate => ADP-glucose. ATP + D-Glucose 1-phosphate <=> Diphosphate + ADP-glucose (R00948, EC 2.7.7.27). Catalysed by glucose-1-phosphate adenylyltransferase: glgC (APT62_04495), APT62_04500.
alpha-D-Glucose 6-phosphate <=> D-Fructose 6-phosphate (R13199, EC 5.3.1.9). Catalysed by glucose-6-phosphate isomerase: pgi (APT62_06220).
D-Fructose => D-Fructose 6-phosphate. ATP + D-Fructose <=> ADP + D-Fructose 6-phosphate (R00760, EC 2.7.1.4). Catalysed by fructokinase: APT62_01440, APT62_03270.

Modules complete in this genome:
UDP-Glc biosynthesis, Glc => UDP-Glc (M00549)
UDP-Gal biosynthesis, Gal => UDP-Gal (M00554)
UDP-L-FucNAc biosynthesis, UDP-GlcNAc => UDP-L-FucNAc (M00923)
UDP-GlcNAc biosynthesis, prokaryotes, Fru-6P => UDP-GlcNAc (M00909)
UDP-MurNAc biosynthesis, Fru-6P => UDP-MurNAc (M00995)
UDP-GlcA/GalA biosynthesis, UDP-Glc => UDP-GlcA => UDP-GalA (M00999)
